Oxidative phosphorylation in Saccharomyces cerevisiae S288C
Subsystem of Model Exported from COBRA Toolbox (hongzhonglu/yeast_GEM_multi_omics_analysis), a genome-scale metabolic model of Saccharomyces cerevisiae S288C. It holds 9 reactions and 53 genes.

reaction | equation | compartment | EC | gene rule | PMID
r_0226: ATP synthase | ADP + 3 H+ + phosphate -> ATP + 2 H+ + H2O | cytoplasm | - | ATP8 and ATP6 and OLI1 and ATP1 and ATP3 and ATP16 and ATP5 and ATP17 and ATP2 and ATP7 and ATP14 and ATP18 and ATP4 and ATP15 and TIM11 and ATP20 and ATP19 | -
r_0568: inorganic diphosphatase | diphosphate + H2O -> H+ + 2 phosphate | cytoplasm | - | IPP1 | -
r_0569: inorganic diphosphatase | diphosphate + H2O -> H+ + 2 phosphate | cytoplasm | - | PPA2 | -
r_0770: NADH dehydrogenase, cytosolic/mitochondrial | H+ + NADH + ubiquinone-6 -> NAD + ubiquinol-6 | cytoplasm | - | NDE2 or NDE1 | -
r_0773: NADH:ubiquinone oxidoreductase | H+ + NADH + ubiquinone-6 -> NAD + ubiquinol-6 | cytoplasm | - | NDI1 | -
r_4722: polyphosphate polymerase, c | 2 ATP + H2O -> 2 ADP + H+ + polyphosphate | cytoplasm | - | VTC4 | -
r_0438: ferrocytochrome-c:oxygen oxidoreductase | ferrocytochrome c + 1.266 H+ + 0.25 oxygen -> ferricytochrome c + 0.633 H+ + 0.5 H2O | cytoplasm | - | (COX1 and COX2 and COX3 and COX9 and CYC7 and COX4 and COX13 and COX6 and COX5B and COX12 and COX8 and COX7) or (COX1 and COX2 and COX3 and COX9 and CYC7 and COX4 and COX13 and COX6 and COX12 and COX8 and COX7 and COX5A) or (COX1 and COX2 and COX3 and COX9 and COX4 and COX13 and COX6 and COX5B and CYC1 and COX12 and COX8 and COX7) or (COX1 and COX2 and COX3 and COX9 and COX4 and COX13 and COX6 and CYC1 and COX12 and COX8 and COX7 and COX5A) or (COX1 and COX2 and COX3 and COX9 and COX23 and COX20 and COX18 and COX16 and COX11 and COX19) | -
r_0439: ubiquinol:ferricytochrome c reductase | 2 ferricytochrome c + 1.266 H+ + ubiquinol-6 -> 2 ferrocytochrome c + 2.532 H+ + ubiquinone-6 | cytoplasm | - | (COB and COR1 and QCR7 and RIP1 and CYC7 and QCR6 and QCR9 and QCR10 and QCR8 and CYT1 and QCR2) or (COB and COR1 and QCR7 and RIP1 and QCR6 and QCR9 and QCR10 and QCR8 and CYC1 and CYT1 and QCR2) | -
r_4382: thiosulfate:ferricytochrome-c oxidoreductase | 2 ferricytochrome c + 2 thiosulfate <-> 2 ferrocytochrome c + tetrathionate | cytoplasm | - | - | -

Genes: ATP8, ATP6, OLI1, ATP1, ATP3, ATP16, ATP5, ATP17, ATP2, ATP7, ATP14, ATP18, ATP4, ATP15, TIM11, ATP20, ATP19, COX1, COX2, COX3, COX9, CYC7, COX4, COX13, COX6, COX5B, COX12, COX8, COX7, COX5A, CYC1, COX23, COX20, COX18, COX16, COX11, COX19, COB, COR1, QCR7, RIP1, QCR6, QCR9, QCR10, QCR8, CYT1, QCR2, IPP1, PPA2, NDE2, NDE1, NDI1, VTC4